starch synthesis in Arabidopsis thaliana
Subsystem of Model Exported from COBRA Toolbox (emilpaulitz/PCM), a genome-scale metabolic model of Arabidopsis thaliana. It holds 5 reactions and 18 genes.

1. Phosphoglucomutase (PGM_h), EC 5.4.2.2
   beta-D-glucose 6-phosphate <=> Glucose 1-phosphate  (chloroplast)
   Genes: lcl_NC_050096.1_prot_NP_001105405.1_7186 or lcl_NC_050098.1_prot_XP_008675355.1_5382 or lcl_NC_050100.1_prot_NP_001105703.1_913 or lcl_NC_050101.1_prot_XP_020395615.1_1768 or lcl_NC_050101.1_prot_XP_035816183.1_1742
   KEGG R08639; MetaNetX MNXR145962

2. G1P adenylyltransferase (AGPase_h), EC 2.7.7.27
   Adenosine 5-triphosphate + H+, proton + Glucose 1-phosphate => Diphosphate, Pyrophosphate + ADP-Glucose  (chloroplast)
   Genes: (APS2 and APL2) or (APS2 and APL4) or (APS2 and APL3) or (APS2 and lcl_NC_050096.1_prot_NP_001106017.1_7358) or (APL2 and (lcl_NC_050096.1_prot_XP_008664734.1_5608 or lcl_NC_050096.1_prot_XP_008664735.1_5609 or lcl_NC_050097.1_prot_NP_001105178.1_4056 or lcl_NC_050099.1_prot_NP_001105038.1_1645 or lcl_NC_050099.1_prot_XP_008677773.1_1646)) or (APL4 and (lcl_NC_050096.1_prot_XP_008664734.1_5608 or lcl_NC_050096.1_prot_XP_008664735.1_5609 or lcl_NC_050097.1_prot_NP_001105178.1_4056 or lcl_NC_050099.1_prot_NP_001105038.1_1645 or lcl_NC_050099.1_prot_XP_008677773.1_1646)) or (APL3 and (lcl_NC_050096.1_prot_XP_008664734.1_5608 or lcl_NC_050096.1_prot_XP_008664735.1_5609 or lcl_NC_050097.1_prot_NP_001105178.1_4056 or lcl_NC_050099.1_prot_NP_001105038.1_1645 or lcl_NC_050099.1_prot_XP_008677773.1_1646)) or (lcl_NC_050096.1_prot_NP_001106017.1_7358 and (lcl_NC_050096.1_prot_XP_008664734.1_5608 or lcl_NC_050096.1_prot_XP_008664735.1_5609 or lcl_NC_050097.1_prot_NP_001105178.1_4056 or lcl_NC_050099.1_prot_NP_001105038.1_1645 or lcl_NC_050099.1_prot_XP_008677773.1_1646))
   Rhea 12120, 12121; KEGG R00948; MetaNetX MNXR145051

3. starch synthase (StS_h1), EC 2.4.1.21
   H2O, water + ADP-Glucose => Adenosine 5-diphosphate + H+, proton + Starch, X+1 glucose units  (chloroplast)
   Genes: LOC100136828 or LOC541656 or LOC542481
   KEGG R06049

4. starch synthase (StS_h2), EC 2.4.1.21
   ADP-Glucose + Starch, X+1 glucose units => Adenosine 5-diphosphate + H+, proton + Starch, X+2 glucose units  (chloroplast)
   Genes: LOC100136828 or LOC541656 or LOC542481
   KEGG R06049

5. starch synthase (StS_h3), EC 2.4.1.21
   ADP-Glucose + Starch, X+2 glucose units => Adenosine 5-diphosphate + H+, proton + Starch, X+3 glucose units  (chloroplast)
   Genes: LOC100136828 or LOC541656 or LOC542481
   KEGG R06049